Chloroalkane and chloroalkene degradation in Bacillus amyloliquefaciens (strain ATCC 23350 / DSM 7 / BCRC 11601 / NBRC 15535 / NRRL B-14393)
Subsystem of Path2Models BMID000000141867, a genome-scale metabolic model of Bacillus amyloliquefaciens (strain ATCC 23350 / DSM 7 / BCRC 11601 / NBRC 15535 / NRRL B-14393). It holds 7 reactions and 8 genes.
The model assigns no subsystems; reactions are grouped by the KEGG pathway of their KEGG reaction, so a group may be only a fragment of its pathway. Arrows are two-way because the pipeline did not curate directions.

- H(+) + NADH(2-) + acetyl-CoA(4-) <-> CoA + oxirane + NAD(+) in the intracellular. R05351 (EC 1.1.1.-), encoded by BAMF_2937.
- H(+) + NADH(2-) + trans-3-Chloroallyl aldehyde <-> 3-chloroprop-2-en-1-ol + NAD(+) in the intracellular. trans-3-Chloro-2-propene-1-ol:NAD+ oxidoreductase (EC 1.1.1.1), encoded by BAMF_0303 or BAMF_0490 or BAMF_1848.
- H(+) + NADH(2-) + cis-3-Chloroallyl aldehyde <-> cis-3-chloroprop-2-en-1-ol + NAD(+) in the intracellular. cis-3-chloro-2-propene-1-ol:NAD+ oxidoreductase (EC 1.1.1.1), encoded by BAMF_0303 or BAMF_0490 or BAMF_1848.
- 2 H(+) + NADH(2-) + chloroacetate <-> chloroacetaldehyde + H2O + NAD(+) in the intracellular. Chloroacetaldehyde:NAD+ oxidoreductase (EC 1.2.1.-, 1.2.1.3), encoded by BAMF_0704 or BAMF_2002 or BAMF_3798.
- H2O + trans-3-Chloroallyl aldehyde <-> 2 H(+) + 3-chloroacrylate in the intracellular. R05237 (EC 1.2.1.3), encoded by BAMF_0704 or BAMF_2002 or BAMF_3798.
- H2O + cis-3-Chloroallyl aldehyde <-> 2 H(+) + cis-3-Chloroacrylic acid in the intracellular. R05238 (EC 1.2.1.3), encoded by BAMF_0704 or BAMF_2002 or BAMF_3798.
- H(+) + glycolate + Cl(-) <-> chloroacetate + H2O in the intracellular. Chloroacetic acid halidohydrolase (EC 3.8.1.10, 3.8.1.2, 3.8.1.3, 3.8.1.9), encoded by BAMF_0192.

Genes: BAMF_2937, BAMF_0303, BAMF_0490, BAMF_1848, BAMF_0704, BAMF_2002, BAMF_3798, BAMF_0192